Phenylalanine, tyrosine and tryptophan biosynthesis in Corynebacterium diphtheriae (strain BH8)
Subsystem of Path2Models BMID000000141587, a genome-scale metabolic model of Corynebacterium diphtheriae (strain BH8). It holds 29 reactions and 43 genes.
The model assigns no subsystems; reactions are grouped by the KEGG pathway of their KEGG reaction, so a group may be only a fragment of its pathway. Arrows are two-way because the pipeline did not curate directions.

1. L-serine hydro-lyase [adding 1-C-(indol-3-yl)glycerol 3-phosphate; L-tryptophan and glyceraldehyde-3-phosphate-forming] (MNXR5139_i), EC 4.2.1.20
   H2O + D-glyceraldehyde 3-phosphate + L-tryptophan zwitterion <=> L-serine + (1S,2R)-1-C-(indol-3-yl)glycerol 3-phosphate(2-)  (intracellular)
   Genes: CDBH8_2346 or CDBH8_2354 or CDBH8_2355 or MetaCyc_GHAI_2407_MONOMER or MetaCyc_GHAI_2415_MONOMER
   KEGG R02722

2. (1S,2R)-1-C-(indol-3-yl)glycerol 3-phosphate D-glyceraldehyde-3-phosphate-lyase (MNXR5141_i), EC 4.1.2.8, 4.2.1.20
   indole + D-glyceraldehyde 3-phosphate <=> (1S,2R)-1-C-(indol-3-yl)glycerol 3-phosphate(2-)  (intracellular)
   Genes: CDBH8_2355 or MetaCyc_GHAI_2407_MONOMER or MetaCyc_GHAI_2415_MONOMER or MetaCyc_GHAI_2416_MONOMER
   KEGG R02340

3. 1-(2-Carboxyphenylamino)-1-deoxy-D-ribulose-5-phosphate carboxy-lyase(cyclizing) (MNXR3091_i), EC 4.1.1.48
   H(+) + 1-(2-carboxylatophenylamino)-1-deoxy-D-ribulose 5-phosphate(3-) <=> CO(2) + H2O + (1S,2R)-1-C-(indol-3-yl)glycerol 3-phosphate(2-)  (intracellular)
   Genes: CDBH8_1542 or CDBH8_2350 or MetaCyc_GHAI_1579_MONOMER or MetaCyc_GHAI_2411_MONOMER
   KEGG R03508

4. prephenate hydro-lyase (decarboxylating; phenylpyruvate-forming) (MNXR4404_i), EC 1.3.1.12, 4.2.1.51, 4.2.1.91
   H(+) + prephenate <=> CO(2) + H2O + keto-phenylpyruvate  (intracellular)
   Genes: CDBH8_2229 or MetaCyc_GHAI_2287_MONOMER
   KEGG R01373

5. L-arogenate hydro-lyase (decarboxylating; L-phenylalanine-forming) (MNXR8552_i), EC 4.2.1.51, 4.2.1.91
   H(+) + L-arogenate(1-) <=> CO(2) + H2O + L-phenylalanine  (intracellular)
   Genes: CDBH8_2229
   KEGG R00691

6. Prephenate:NAD+ oxidoreductase(decarboxylating) (MNXR4402_i), EC 1.3.1.12, 1.3.1.43, 1.3.1.52
   prephenate + NAD(+) <=> NADH(2-) + CO(2) + 3-(4-hydroxyphenyl)pyruvate  (intracellular)
   Genes: CDBH8_0197 or MetaCyc_GHAI_206_MONOMER
   KEGG R01728

7. L-tyrosine:2-oxoglutarate aminotransferase (MNXR32524_i), EC 2.6.1.1, 2.6.1.5, 2.6.1.57, 2.6.1.9
   2-oxoglutarate + L-tyrosine zwitterion <=> 3-(4-hydroxyphenyl)pyruvate + L-glutamate  (intracellular)
   Genes: CDBH8_0180 or CDBH8_1552 or CDBH8_1655
   KEGG R00734

8. Prephenate:NADP+ oxidoreductase(decarboxylating) (MNXR4403_i), EC 1.3.1.13, 1.3.1.43
   CO(2) + 3-(4-hydroxyphenyl)pyruvate + NADPH <=> NADP(+) + prephenate  (intracellular)
   Genes: CDBH8_0197 or MetaCyc_GHAI_206_MONOMER
   KEGG R01730

9. Shikimate:NADP+ 3-oxidoreductase (MNXR55917_i), EC 1.1.1.25, 1.1.1.282
   H(+) + NADPH + 3-Dehydroshikimate <=> NADP(+) + shikimate  (intracellular)
   Genes: CDBH8_0977 or CDBH8_1322 or MetaCyc_GHAI_1000_MONOMER or MetaCyc_GHAI_1355_MONOMER
   KEGG R02413

10. ATP:shikimate 3-phosphotransferase (MNXR4842_i), EC 2.7.1.71
   H(+) + 3-phosphoshikimate + ADP <=> ATP + shikimate  (intracellular)
   Genes: CDBH8_1320 or MetaCyc_GHAI_1353_MONOMER
   KEGG R02412

11. Shikimate:pyrroloquinoline-quinone 3-oxidoreductase (MNXR59365_i), EC 1.1.5.8, 1.1.99.25
   3-Dehydroshikimate + pyrroloquinoline quinol(3-) <=> pyrroloquinoline quinone + shikimate  (intracellular)
   Genes: CDBH8_0977 or CDBH8_1322
   KEGG R02415

12. shikimate:NAD+ 3-oxidoreductase (MNXR56274_i), EC 1.1.1.-, 1.1.1.25, 1.1.1.282
   H(+) + NADH(2-) + 3-Dehydroshikimate <=> shikimate + NAD(+)  (intracellular)
   Genes: CDBH8_0977 or CDBH8_1322
   KEGG R06847

13. L-phenylalanine:NAD+ oxidoreductase (deaminating) (MNXR7121_i), EC 1.4.1.20, 1.4.1.9
   H2O + NAD(+) + L-phenylalanine <=> H(+) + NADH(2-) + NH4(+) + keto-phenylpyruvate  (intracellular)
   Genes: CDBH8_0180 or CDBH8_1552 or CDBH8_1655
   KEGG R00688

14. chorismate pyruvate-lyase (amino-accepting; anthranilate-forming) (MNXR729_i), EC 4.1.3.27
   H(+) + anthranilate + H2O + pyruvate <=> NH4(+) + chorismate(2-)  (intracellular)
   Genes: CDBH8_2347 or CDBH8_2348
   KEGG R00985

15. 5-O-(1-Carboxyvinyl)-3-phosphoshikimate phosphate-lyase (chorismate-forming) (MNXR1160_i), EC 4.2.3.5
   chorismate(2-) + phosphate <=> 5-O-(1-carboxylatovinyl)-3-phosphonatoshikimate  (intracellular)
   Genes: CDBH8_1321 or MetaCyc_GHAI_1354_MONOMER
   KEGG R01714

16. Phosphoenolpyruvate:3-phosphoshikimate 5-O-(1-carboxyvinyl)-transferase (MNXR4464_i), EC 2.5.1.19
   3-phosphoshikimate + phosphoenolpyruvate <=> 5-O-(1-carboxylatovinyl)-3-phosphonatoshikimate + phosphate  (intracellular)
   Genes: CDBH8_0667 or MetaCyc_GHAI_684_MONOMER
   KEGG R03460

17. Chorismate pyruvate-lyase (amino-accepting) (MNXR32743_i), EC 4.1.3.27
   H(+) + anthranilate + pyruvate + L-glutamate <=> chorismate(2-) + L-glutamine zwitterion  (intracellular)
   Genes: CDBH8_2347 or CDBH8_2348 or MetaCyc_GHAI_2408_MONOMER
   KEGG R00986

18. Chorismate pyruvatemutase (MNXR1159_i), EC 5.4.99.5
   chorismate(2-) <=> prephenate  (intracellular)
   Genes: CDBH8_0791 or MetaCyc_GHAI_813_MONOMER
   KEGG R01715

19. L-Phenylalanine:oxygen oxidoreductase (deaminating) (MNXR10200_i), EC 1.4.3.2
   H2O + dioxygen + L-phenylalanine <=> NH4(+) + keto-phenylpyruvate + hydrogen peroxide  (intracellular)
   Genes: CDBH8_0180 or CDBH8_1552 or CDBH8_1655
   KEGG R00689

20. L-Tyrosine:oxygen oxidoreductase (deaminating) (MNXR14134_i), EC 1.4.3.2
   H(+) + H2O + dioxygen + L-tyrosine zwitterion <=> H(+) + NH4(+) + 3-(4-hydroxyphenyl)pyruvate + hydrogen peroxide  (intracellular)
   Genes: CDBH8_0180 or CDBH8_1552 or CDBH8_1655
   KEGG R00729

21. L-tyrosine:pyruvate aminotransferase (MNXR18726_i), EC 2.6.1.58
   pyruvate + L-tyrosine zwitterion <=> 3-(4-hydroxyphenyl)pyruvate + L-alanine zwitterion  (intracellular)
   Genes: CDBH8_0180 or CDBH8_1552 or CDBH8_1655
   KEGG R09254

22. L-phenylalanine:pyruvate aminotransferase (MNXR8072_i), EC 2.6.1.58
   pyruvate + L-phenylalanine <=> keto-phenylpyruvate + L-alanine zwitterion  (intracellular)
   Genes: CDBH8_0180 or CDBH8_1552 or CDBH8_1655
   KEGG R00692

23. L-Phenylalanine:2-oxoglutarate aminotransferase (MNXR32168_i), EC 2.6.1.1, 2.6.1.24, 2.6.1.42, 2.6.1.5, 2.6.1.57, 2.6.1.58, 2.6.1.60, 2.6.1.7, 2.6.1.9
   2-oxoglutarate + L-phenylalanine <=> keto-phenylpyruvate + L-glutamate  (intracellular)
   Genes: CDBH8_0180 or CDBH8_1552 or CDBH8_1655 or MetaCyc_GHAI_220_MONOMER
   KEGG R00694

24. L-serine hydro-lyase (adding indole; L-tryptophan-forming) (MNXR5140_i), EC 4.2.1.122, 4.2.1.20
   H2O + L-tryptophan zwitterion <=> indole + L-serine  (intracellular)
   Genes: CDBH8_2346 or CDBH8_2354 or CDBH8_2355 or MetaCyc_GHAI_2407_MONOMER or MetaCyc_GHAI_2415_MONOMER
   KEGG R00674

25. Phosphoenolpyruvate:D-erythrose-4-phosphate C-(1-carboxyvinyl)transferase (phosphate hydrolysing, 2-carboxy-2-oxoethyl-forming) (MNXR1486_i), EC 2.5.1.54, 4.1.2.15
   H2O + D-erythrose 4-phosphate(2-) + phosphoenolpyruvate <=> 7-phospho-2-dehydro-3-deoxy-D-arabino-heptonate + phosphate  (intracellular)
   Genes: CDBH8_1602 or MetaCyc_GHAI_1639_MONOMER
   KEGG R01826

26. 2-Dehydro-3-deoxy-D-arabino-heptonate 7-phosphate phosphate-lyase (cyclyzing) (MNXR1594_i), EC 4.2.3.4, 4.6.1.3
   (-)-3-dehydroquinate + phosphate <=> 7-phospho-2-dehydro-3-deoxy-D-arabino-heptonate  (intracellular)
   Genes: CDBH8_1319 or MetaCyc_GHAI_1352_MONOMER
   KEGG R03083

27. N-(5-Phospho-D-ribosyl)anthranilate:pyrophosphate phosphoribosyl-transferase (MNXR55047_i), EC 2.4.2.18
   anthranilate + 5-phosphoribosyl diphosphate <=> diphosphate(3-) + N-(5-phosphonato-beta-D-ribosyl)anthranilate  (intracellular)
   Genes: CDBH8_2349 or MetaCyc_GHAI_2409_MONOMER or MetaCyc_GHAI_2410_MONOMER
   KEGG R01073

28. N-(5-Phospho-beta-D-ribosyl)anthranilate ketol-isomerase (MNXR4422_i), EC 5.3.1.24
   N-(5-phosphonato-beta-D-ribosyl)anthranilate <=> 1-(2-carboxylatophenylamino)-1-deoxy-D-ribulose 5-phosphate(3-)  (intracellular)
   Genes: CDBH8_1547 or CDBH8_2350 or MetaCyc_GHAI_2411_MONOMER
   KEGG R03509

29. 3-Dehydroquinate hydro-lyase (MNXR55233_i), EC 4.2.1.10
   H2O + 3-Dehydroshikimate <=> (-)-3-dehydroquinate  (intracellular)
   Genes: CDBH8_1318 or MetaCyc_GHAI_1351_MONOMER
   KEGG R03084

Genes: CDBH8_2346, CDBH8_2354, CDBH8_2355, MetaCyc_GHAI_2407_MONOMER, MetaCyc_GHAI_2415_MONOMER, CDBH8_0180, CDBH8_1552, CDBH8_1655, MetaCyc_GHAI_220_MONOMER, CDBH8_1602, MetaCyc_GHAI_1639_MONOMER, CDBH8_1321, MetaCyc_GHAI_1354_MONOMER, MetaCyc_GHAI_2416_MONOMER, CDBH8_1542, CDBH8_2350, MetaCyc_GHAI_1579_MONOMER, MetaCyc_GHAI_2411_MONOMER, CDBH8_1547, CDBH8_2349, MetaCyc_GHAI_2409_MONOMER, MetaCyc_GHAI_2410_MONOMER, CDBH8_2347, CDBH8_2348, MetaCyc_GHAI_2408_MONOMER, CDBH8_0791, MetaCyc_GHAI_813_MONOMER, CDBH8_2229, MetaCyc_GHAI_2287_MONOMER, CDBH8_0197, MetaCyc_GHAI_206_MONOMER, CDBH8_0667, MetaCyc_GHAI_684_MONOMER, CDBH8_1320, MetaCyc_GHAI_1353_MONOMER, CDBH8_0977, CDBH8_1322, MetaCyc_GHAI_1000_MONOMER, MetaCyc_GHAI_1355_MONOMER, CDBH8_1318, MetaCyc_GHAI_1351_MONOMER, CDBH8_1319, MetaCyc_GHAI_1352_MONOMER